AGORA2 Escherichia coli O157 H7 str FRIK966: Alanine and aspartate metabolism
Organism: Escherichia coli O157 H7 str FRIK966
10 reactions and 12 genes.

- L-alanine <-> D-alanine in the cytosol. Alanine Racemase (EC 5.1.1.1), encoded by 570506.3.1437.peg or 570506.3.3100.peg.
- 2 D-alanine + ATP -> ADP + D-Alanyl-D-alanine + proton + hydrogenphosphate in the cytosol. D-alanine--D-alanine ligase (EC 6.3.2.4), no gene assigned.
- D-alanine + Flavin adenine dinucleotide oxidized + Water -> Flavin adenine dinucleotide reduced + Ammonium + Pyruvate in the cytosol. D-Amino acid dehydrogenase (EC 1.4.99.1), encoded by MBRIEC_RS0115585.
- N(omega)-(L-Arginino)succinate <-> L-arginine + Fumarate in the cytosol. Argininosuccinate Lyase (EC 4.3.2.1), encoded by 570506.3.2696_26.peg or 570506.3.4626_25.peg.
- L-aspartate + ATP + L-citrulline -> AMP + N(omega)-(L-Arginino)succinate + proton + Diphosphate in the cytosol. Argininosuccinate Synthase (EC 6.3.4.5), encoded by 570506.3.870_23.peg.
- L-aspartate + ATP + L-glutamine + Water -> AMP + L-asparagine + L-glutamate + proton + Diphosphate in the cytosol. Asparagine Synthase (Glutamine-Hydrolysing) (EC 6.3.5.4), encoded by 570506.3.3736_11.peg.
- L-asparagine + Water -> L-aspartate + Ammonium in the cytosol. L-Asparagine Amidohydrolase / Cyanoamino Acid Metabolism / Nitrogen Metabolism Ec:3.5.1.1 Ec:3.5.1.38, encoded by 570506.3.2338_15.peg or 570506.3.3983_16.peg.
- L-aspartate + ATP + Ammonium -> AMP + L-asparagine + proton + Diphosphate in the cytosol. asparagine synthetase (EC 6.3.1.1), encoded by 570506.3.4799.peg.
- L-aspartate -> Fumarate + Ammonium in the cytosol. L-aspartase (EC 4.3.1.1), encoded by MBRIEC_RS0106680.
- 2-Oxoglutarate + L-aspartate <-> L-glutamate + Oxaloacetate in the cytosol. Aspartate Transaminase (EC 2.6.1.1), encoded by 570506.3.2000.peg.

Genes: 570506.3.1437.peg, 570506.3.3100.peg, 570506.3.2696_26.peg, 570506.3.4626_25.peg, 570506.3.870_23.peg, 570506.3.3736_11.peg, 570506.3.4799.peg, MBRIEC_RS0106680, 570506.3.2000.peg, MBRIEC_RS0115585, 570506.3.2338_15.peg, 570506.3.3983_16.peg